Pinene, camphor and geraniol degradation - Rhodococcus sp. AH-ZY2
KEGG pathway rhoy00907
Organism: Rhodococcus sp. AH-ZY2 (Prokaryotes > Bacteria > Actinomycetota > Rhodococcus)
Derived from the reference map by orthology, which does not show that the pathway is active here.
Class: Metabolism > Metabolism of terpenoids and polyketides

## Reactions
- 3-Hydroxy-3-(4-methylpent-3-en-1-yl)glutaryl-CoA => 7-Methyl-3-oxo-6-octenoyl-CoA. 3-Hydroxy-3-(4-methylpent-3-en-1-yl)glutaryl-CoA <=> 7-Methyl-3-oxo-6-octenoyl-CoA + Acetate (R08090, EC 4.1.3.4). Catalysed by hydroxymethylglutaryl-CoA lyase: QNA09_02700, QNA09_06480.
- 7-Methyl-3-oxo-6-octenoyl-CoA => 5-Methylhex-4-enoyl-CoA. 7-Methyl-3-oxo-6-octenoyl-CoA + CoA <=> 5-Methylhex-4-enoyl-CoA + Acetyl-CoA (R08091, EC 2.3.1.16). Catalysed by acetyl-CoA acyltransferase: QNA09_01600, QNA09_01670, QNA09_02690, QNA09_07480, QNA09_09870, QNA09_19295, QNA09_19305, QNA09_21915, QNA09_22300, QNA09_25140, QNA09_29065.
- (2E)-5-Methylhexa-2,4-dienoyl-CoA => 3-Hydroxy-5-methylhex-4-enoyl-CoA. (2E)-5-Methylhexa-2,4-dienoyl-CoA + H2O <=> 3-Hydroxy-5-methylhex-4-enoyl-CoA (R08093, EC 4.2.1.17). Catalysed by enoyl-CoA hydratase: QNA09_07545, QNA09_14185; 3-hydroxyacyl-CoA dehydrogenase / enoyl-CoA hydratase / 3-hydroxybutyryl-CoA epimerase: QNA09_26295, QNA09_28145, QNA09_29050.
- 3-Hydroxy-5-methylhex-4-enoyl-CoA => 5-Methyl-3-oxo-4-hexenoyl-CoA. 3-Hydroxy-5-methylhex-4-enoyl-CoA + NAD+ <=> 5-Methyl-3-oxo-4-hexenoyl-CoA + NADH + H+ (R08094, EC 1.1.1.35). Catalysed by 3-hydroxyacyl-CoA dehydrogenase / enoyl-CoA hydratase / 3-hydroxybutyryl-CoA epimerase: QNA09_26295, QNA09_28145, QNA09_29050.
- 5-Methyl-3-oxo-4-hexenoyl-CoA => 3-Methylcrotonyl-CoA. 5-Methyl-3-oxo-4-hexenoyl-CoA + CoA <=> 3-Methylcrotonyl-CoA + Acetyl-CoA (R08095, EC 2.3.1.16). Catalysed by acetyl-CoA acyltransferase: QNA09_01600, QNA09_01670, QNA09_02690, QNA09_07480, QNA09_09870, QNA09_19295, QNA09_19305, QNA09_21915, QNA09_22300, QNA09_25140, QNA09_29065.
- cis-2-Methyl-5-isopropylhexa-2,5-dienoyl-CoA => 3-Hydroxy-2,6-dimethyl-5-methylene-heptanoyl-CoA. cis-2-Methyl-5-isopropylhexa-2,5-dienoyl-CoA + H2O <=> 3-Hydroxy-2,6-dimethyl-5-methylene-heptanoyl-CoA (R06411, EC 4.2.1.17). Catalysed by enoyl-CoA hydratase: QNA09_07545, QNA09_14185; 3-hydroxyacyl-CoA dehydrogenase / enoyl-CoA hydratase / 3-hydroxybutyryl-CoA epimerase: QNA09_26295, QNA09_28145, QNA09_29050.
- trans-2-Methyl-5-isopropylhexa-2,5-dienoyl-CoA => 3-Hydroxy-2,6-dimethyl-5-methylene-heptanoyl-CoA. trans-2-Methyl-5-isopropylhexa-2,5-dienoyl-CoA + H2O <=> 3-Hydroxy-2,6-dimethyl-5-methylene-heptanoyl-CoA (R06412, EC 4.2.1.17). Catalysed by enoyl-CoA hydratase: QNA09_07545, QNA09_14185; 3-hydroxyacyl-CoA dehydrogenase / enoyl-CoA hydratase / 3-hydroxybutyryl-CoA epimerase: QNA09_26295, QNA09_28145, QNA09_29050.
